Lactococcus_lactis_MG1363 (cnapy-org/metabolic-pathway-maps): GENE ASSOCIATION: ( llmg 2272 or llmg 0076 )PROTEIN CLASS: 3.1.4.46PROTEIN ASSOCIATION: P 3.1.4.46
Organism: Lactococcus lactis
5 reactions.

reaction | equation | compartment | EC | gene rule | PMID
Glycerophosphodiester phosphodiesterase Glycerophosphoinositol | sn Glycero 3 phospho 1 inositol + H2O => sn Glycerol 3 phosphate + H + myo Inositol | cytosol | 3.1.4.44 | - | -
Glycerophosphodiester phosphodiesterase Glycerophosphoserine | Glycerophosphoserine + H2O => sn Glycerol 3 phosphate + H + L Serine | cytosol | 3.1.4.46 | - | -
Glycerophosphodiester phosphodiesterase Glycerophosphoethanolamine | sn Glycero 3 phosphoethanolamine + H2O => Ethanolamine + sn Glycerol 3 phosphate + H | cytosol | 3.1.4.2, 3.1.4.46 | - | -
Glycerophosphodiester phosphodiesterase sn Glycero 3 phosphocholine | sn Glycero 3 phosphocholine + H2O => Choline + sn Glycerol 3 phosphate + H | cytosol | 3.1.4.2, 3.1.4.46 | - | -
Glycerophosphodiester phosphodiesterase Glycerophosphoglycerol | Glycerophosphoglycerol + H2O => Glycerol + sn Glycerol 3 phosphate + H | cytosol | 3.1.4.46 | - | -